Nucleotide interconversion in Morganella morganii SC01
Subsystem of AGORA2 Morganella morganii SC01, a genome-scale metabolic model of Morganella morganii SC01, version 2.01. It holds 84 reactions and 74 genes.
Reactions are grouped by the subsystem they have in other AGORA2 strains.

- 2,3-cyclic UMP(1-) + H2O -> 3-UMP(2-) + H+ in the cytoplasm. 2,3-Cyclic UMP 3-nucleotidohydrolase (EC 3.1.4.16), encoded by C790_RS15530 or WP_036421758.1. MetaNetX MNXR34.
- 2,3-Cyclic CMP + H2O -> 3-cmp + H+ in the cytoplasm. 2,3-Cyclic CMP 3-nucleotidohydrolase (EC 3.1.4.16), encoded by WP_036421758.1 or C790_RS15530. MetaNetX MNXR35.
- 2,3-Cyclic AMP + H2O -> 3-AMP(2-) + H+ in the cytoplasm. 2,3-Cyclic AMP 3-nucleotidohydrolase (EC 3.1.4.16), encoded by WP_036421758.1 or C790_RS15530. MetaNetX MNXR36.
- 2,3-Cyclic GMP + H2O -> 3-GMP + H+ in the cytoplasm. 2,3-Cyclic GMP 3-nucleotidohydrolase (EC 3.1.4.16), encoded by WP_036421758.1 or C790_RS15530. MetaNetX MNXR37.
- AMP + ATP <-> 2 ADP in the cytoplasm. Adenylate Kinase (EC 2.7.4.3), encoded by 1239989.3.2203_17.peg. Rhea 12976; KEGG R00127; MetaNetX MNXR95450.
- AMP + GTP <-> ADP + GDP in the cytoplasm. Adentylate Kinase (GTP) (EC 2.7.4.10, 2.7.4.4), encoded by 1239989.3.2203_17.peg. MetaNetX MNXR95452.
- ATP -> 3,5-cyclic AMP(1-) + Diphosphate in the cytoplasm. Adenylate Cyclase (EC 4.6.1.1), encoded by WP_004241329.1 or WP_004242153.1 or C790_RS18135 or WP_032098483.1 or C790_RS13970 or WP_004241329.1 or WP_004242153.1 or C790_RS18135 or WP_032098483.1 or C790_RS13970. Rhea 15392; KEGG R00089; MetaNetX MNXR95444.
- 3,5-cyclic AMP(1-) + H2O -> AMP + H+ in the cytoplasm. 3, 5-Cyclic-Nucleotide Phosphodiesterase (EC 3.1.4.17, 3.1.4.53), encoded by C790_RS18190. Rhea 25280; KEGG R00191; MetaNetX MNXR95886.
- ADPribose + H2O -> AMP + 2 H+ + alpha-D-Ribose 5-phosphate in the cytoplasm. ADPribose Diphosphatase (EC 3.6.1.13), encoded by C790_RS18185 or WP_032098692.1 or WP_004242162.1. MetaNetX MNXR95480.
- AMP + H2O + H+ -> IMP + Ammonium in the cytoplasm. Adenosine Monophosphate Deaminase (EC 3.5.4.17, 3.5.4.6), encoded by WP_004241848.1 or C790_RS16520. Rhea 14780; KEGG R00181; MetaNetX MNXR95824.
- L-aspartate + GTP + IMP -> N6-(1,2-Dicarboxyethyl)-AMP + GDP + 2 H+ + phosphate in the cytoplasm. Adenylosuccinate Synthase (EC 6.3.4.4), encoded by 1239989.3.1557.peg. Rhea 15756; KEGG R01135; MetaNetX MNXR95495.
- H2O + IMP + NAD+ -> H+ + NADH + Xanthosine 5-phosphate in the cytoplasm. IMP Dehydrogenase (EC 1.1.1.205), encoded by 1239989.3.1666_19.peg. Rhea 11711; KEGG R01130; MetaNetX MNXR100830.
- ATP + L-glutamine + H2O + Xanthosine 5-phosphate -> AMP + L-glutamate + GMP + 2 H+ + Diphosphate in the cytoplasm. GMP Synthase (EC 6.3.5.2), encoded by 1239989.3.1667_17.peg. Rhea 11683; KEGG R01231; MetaNetX MNXR100384.
- ATP + GMP <-> ADP + GDP in the cytoplasm. Guanylate Kinase (GMP:ATP) (EC 2.7.4.8), encoded by C790_RS10375 or WP_004236564.1 or WP_004236564.1 or C790_RS10375. Rhea 20783; KEGG R00332; MetaNetX MNXR100144.
- dATP + GMP <-> dADP + GDP in the cytoplasm. guanylate kinase (GMPdATP) (EC 2.7.4.8), encoded by WP_004236564.1 or C790_RS10375. MetaNetX MNXR69139.
- AMP + dATP <-> ADP + dADP in the cytoplasm. adenylate kinase (dATP), encoded by 1239989.3.2203_17.peg.
- ATP + dADP <-> ADP + dATP in the cytoplasm. Nucleoside-Diphosphate Kinase (ATP:dADP) (EC 2.7.4.6), encoded by C790_RS17140 or WP_004236924.1. Rhea 27677; KEGG R01137; MetaNetX MNXR101940.
- ATP + dAMP(2-) <-> ADP + dADP in the cytoplasm. ATP:AMP Phosphotransferase Ec:2.7.4.11, encoded by WP_004236486.1 or C790_RS08105. MetaNetX MNXR68634.
- GMP + H2O -> Guanosine + phosphate in the cytoplasm. 5-Nucleotidase (GMP) (EC 3.1.3.5), encoded by C790_RS08075. Rhea 27717; KEGG R01227; MetaNetX MNXR100381.
- Guanosine + H2O -> Guanine + D-ribose in the cytoplasm. Guanosine ribohydrolase (EC 3.2.2.1), encoded by C790_RS03560 or C790_RS13655. MetaNetX MNXR69180.
- ATP + Guanosine -> ADP + GMP + H+ in the cytoplasm. guanosine kinase (EC 2.7.1.73), encoded by C790_RS08090. MetaNetX MNXR2817.
- Guanosine + H2O + H+ <-> Ammonium + xanthosine in the cytoplasm. Guanosine Aminohydrolase (EC 3.5.4.15), encoded by C790_RS15880. KEGG R02145; MetaNetX MNXR105466.
- phosphate + xanthosine <-> alpha-D-Ribose 1-phosphate + Xanthine in the cytoplasm. Purine-Nucleoside Phosphorylase (Xanthosine) (EC 2.4.2.-, 2.4.2.1), encoded by C790_RS00520 or C790_RS17790 or C790_RS11975 or C790_RS16605 or WP_004238831.1 or WP_004241027.1 or WP_004237065.1. Rhea 27641; KEGG R02297; MetaNetX MNXR103349.
- Adenosine + phosphate <-> Adenine + alpha-D-Ribose 1-phosphate in the cytoplasm. Purine-Nucleoside Phosphorylase (Adenosine) (EC 2.4.2.1), encoded by C790_RS17790 or C790_RS00520 or C790_RS16605 or C790_RS11975 or WP_004237065.1 or WP_004241027.1 or WP_004238831.1. Rhea 27645; KEGG R01561; MetaNetX MNXR103343.
- Adenine + H2O + H+ -> Hypoxanthine + Ammonium in the cytoplasm. adenine deaminase (EC 3.5.4.2), encoded by C790_RS06720 or WP_004240078.1. Rhea 23691; KEGG R01244; MetaNetX MNXR95443.
- H2O + Hypoxanthine + NAD+ -> H+ + NADH + Xanthine in the cytoplasm. hypoxanthine dehydrogenase (EC 1.17.1.4), encoded by C790_RS01155 or C790_RS01160 or C790_RS01165. Rhea 24673; KEGG R01768; MetaNetX MNXR100747.
- H2O + xanthosine -> D-ribose + Xanthine in the cytoplasm. Xanthosine hydrolase (EC 3.2.2.8), encoded by C790_RS03560 or C790_RS13655. MetaNetX MNXR70077.
- H2O + Xanthosine 5-phosphate -> phosphate + xanthosine in the cytoplasm. 5-Nucleotidase (XMP) (EC 3.1.3.5), encoded by C790_RS08075. Rhea 28533; KEGG R02719; MetaNetX MNXR102029.
- P(1),P(4)-bis(5-adenosyl) tetraphosphate(4-) + H2O -> 2 ADP + 2 H+ in the cytoplasm. Ap4A hydrolase (EC 3.6.1.41), encoded by C790_RS18235. MetaNetX MNXR734.
- H2O + adenosine 3,5-bismonophosphate(4-) -> AMP + phosphate in the cytoplasm. 3, 5-Bisphosphate Nucleotidase (EC 3.1.3.7, 3.1.3.97), encoded by C790_RS14175. Rhea 10043; KEGG R00188; MetaNetX MNXR96321.
- 3,5-Cyclic nucleotide + H2O <-> Nucleoside 5-phosphate in the cytoplasm. 3,5-Cyclic-nucleotide 5-nucleotidohydrolase, encoded by C790_RS18190.
- ATP + Cytidine -> ADP + CMP + H+ in the cytoplasm. ATPcytidine 5-Phosphotransferase (EC 2.7.1.213, 2.7.1.48), encoded by C790_RS15815 or WP_004235746.1. Rhea 24677; KEGG R00513; MetaNetX MNXR97041.
- Cytidine + GTP -> CMP + GDP + H+ in the cytoplasm. cytidine kinase (GTP) (EC 2.7.1.213, 2.7.1.48), encoded by C790_RS15815 or WP_004235746.1. Rhea 28165; KEGG R00517; MetaNetX MNXR97042.
- ATP + CMP <-> ADP + CDP in the cytoplasm. Cytidylate Kinase (CMP) (EC 2.7.4.14, 2.7.4.25), encoded by WP_004235820.1 or C790_RS16130. Rhea 11603; KEGG R00512; MetaNetX MNXR97047.
- AMP + CTP <-> ADP + CDP in the cytoplasm. adenylate kinase (CTP), encoded by 1239989.3.2203_17.peg.
- ATP + CDP <-> ADP + CTP in the cytoplasm. Nucleoside-Diphosphate Kinase (ATP:CDP) (EC 2.7.4.6), encoded by C790_RS17140 or WP_004236924.1. Rhea 25240; KEGG R00570; MetaNetX MNXR101936.
- CTP + H2O + H+ -> Ammonium + UTP in the cytoplasm. dCTP deaminase (EC 3.5.4.13), encoded by C790_RS15820. MetaNetX MNXR82167.
- ATP + Ammonium + UTP -> ADP + CTP + 2 H+ + phosphate in the cytoplasm. CTP Synthase (NH3) (EC 6.3.4.2), encoded by C790_RS00755 or WP_004240778.1 or C790_RS10495. Rhea 16600; KEGG R00571; MetaNetX MNXR96944.
- CTP + Reduced thioredoxin -> dCTP + H2O + Oxidized thioredoxin in the cytoplasm. ribonucleoside-triphosphate reductase (CTP) (EC 1.17.4.2), encoded by C790_RS14430. KEGG R02022; MetaNetX MNXR104076.
- AMP + dCTP <-> ADP + dCDP in the cytoplasm. adenylate kinase (dCTP), encoded by 1239989.3.2203_17.peg.
- ATP + dCMP <-> ADP + dCDP in the cytoplasm. Cytidylate Kinase (dCMP) (EC 2.7.4.13, 2.7.4.14, 2.7.4.25), encoded by C790_RS16130 or WP_004235820.1. Rhea 25097; KEGG R01665; MetaNetX MNXR97053.
- ATP + dCDP <-> ADP + dCTP in the cytoplasm. Nucleoside-Diphosphate Kinase (ATP:dCDP) (EC 2.7.4.6), encoded by C790_RS17140 or WP_004236924.1. Rhea 27681; KEGG R02326; MetaNetX MNXR101939.
- dCTP + H2O + H+ -> dUTP + Ammonium in the cytoplasm. dCTP deaminase (EC 3.5.4.13), encoded by C790_RS15820. Rhea 22683; KEGG R02325; MetaNetX MNXR97201.
- AMP + dUTP <-> ADP + dUDP in the cytoplasm. adenylate kinase (dUTP), encoded by 1239989.3.2203_17.peg.
- ATP + dUDP <-> ADP + dUTP in the cytoplasm. Nucleoside-Diphosphate Kinase (ATP:dUDP) (EC 2.7.4.6), encoded by C790_RS17140 or WP_004236924.1. Rhea 28585; KEGG R02331; MetaNetX MNXR101938.
- ATP + dUMP <-> ADP + dUDP in the cytoplasm. ATP:dUMP Phosphotransferase (EC 3.2.1.18), encoded by C790_RS10375 or WP_004236564.1 or WP_004238080.1. MetaNetX MNXR70065.
- Cytidine + UTP -> CMP + H+ + UDP in the cytoplasm. UTPcytidine 5-phosphotransferase (EC 2.7.1.48), encoded by C790_RS15815 or WP_004235746.1. MetaNetX MNXR73672.
- ATP + UDP <-> ADP + UTP in the cytoplasm. Nucleoside-Diphosphate Kinase (ATP:UDP) (EC 2.7.4.6), encoded by 1239989.3.848_16.peg. Rhea 25101; KEGG R00156; MetaNetX MNXR101935.
- Reduced thioredoxin + UTP -> dUTP + H2O + Oxidized thioredoxin in the cytoplasm. ribonucleoside-triphosphate reductase (UTP) (EC 1.17.4.2), encoded by C790_RS14430. KEGG R02023; MetaNetX MNXR104079.
- AMP + UTP <-> ADP + UDP in the cytoplasm. Uridine triphosphate:AMP phosphotransferase (EC 2.7.4.10), encoded by 1239989.3.2203_17.peg. MetaNetX MNXR73615.
- CDP + Reduced thioredoxin -> dCDP + H2O + Oxidized thioredoxin in the cytoplasm. Ribonucleoside-Diphosphate Reductase (CDP) (EC 1.17.4.1), encoded by C790_RS06775 or (C790_RS10925 and C790_RS10935 and C790_RS10930) or C790_RS06780. KEGG R02024; MetaNetX MNXR104064.
- ATP + dGMP <-> ADP + dGDP in the cytoplasm. Deoxyguanylate Kinase (dGMP:ATP) (EC 2.7.4.12, 2.7.4.13, 2.7.4.8), encoded by WP_004236564.1 or C790_RS10375 or WP_004240411.1 or WP_004236564.1 or C790_RS10375. Rhea 12700; KEGG R02090; MetaNetX MNXR97320.
- AMP + dGTP <-> ADP + dGDP in the cytoplasm. adenylate kinase (dGTP), encoded by 1239989.3.2203_17.peg.
- ATP + dGDP <-> ADP + dGTP in the cytoplasm. Nucleoside-Diphosphate Kinase (ATP:dGDP) (EC 2.7.4.6), encoded by C790_RS17140 or WP_004236924.1. Rhea 27693; KEGG R01857; MetaNetX MNXR96118.
- dGTP + H2O -> Deoxyguanosine + triphosphate(5-) in the cytoplasm. Nucleoside triphosphate tripolyhydrolase (EC 3.1.5.1), encoded by C790_RS00780. MetaNetX MNXR69563.
- AMP + triphosphate(5-) <-> ADP + Diphosphate in the cytoplasm. adenylate kinase (Inorganic triphosphate) (EC 2.7.4.3), encoded by C790_RS08105 or WP_004236486.1. MetaNetX MNXR480.
- ATP + Deoxyuridine -> ADP + dUMP + H+ in the cytoplasm. Deoxyuridine Kinase (ATP:Deoxyuridine) (EC 2.7.1.145, 2.7.1.21), encoded by C790_RS02330 or WP_004239170.1. Rhea 28209; KEGG R02099; MetaNetX MNXR97817.
- dUMP + 5,10-Methylenetetrahydrofolate -> 7,8-Dihydrofolate + dTMP in the cytoplasm. Thymidylate Synthase (EC 2.1.1.45), encoded by 1239989.3.3552_20.peg. KEGG R02101; MetaNetX MNXR104889.
- ATP + dTMP -> ADP + dTDP in the cytoplasm. DTMP Kinase (EC 2.7.4.12, 2.7.4.13, 2.7.4.9), encoded by C790_RS09655 or WP_004240411.1 or WP_004238080.1. Rhea 13520; KEGG R02094; MetaNetX MNXR97804.
- AMP + dTTP <-> ADP + dTDP in the cytoplasm. adenylate kinase (dTTP), encoded by 1239989.3.2203_17.peg.
- ATP + dTDP <-> ADP + dTTP in the cytoplasm. Nucleoside-Diphosphate Kinase (ATP:dTDP) (EC 2.7.4.6), encoded by C790_RS17140 or WP_004236924.1. Rhea 27685; KEGG R02093; MetaNetX MNXR101937.
- Deoxyuridine + phosphate <-> 2-Deoxy-D-ribose 1-phosphate + uracil in the cytoplasm. Deoxyuridine Phosphorylase (EC 2.4.2.1, 2.4.2.2, 2.4.2.3, 2.4.2.4), encoded by C790_RS00520 or C790_RS17790 or C790_RS11975 or C790_RS16605 or WP_004237065.1 or WP_004238831.1 or WP_004241027.1. Rhea 22827; KEGG R02484; MetaNetX MNXR97818.
- Guanosine 3-diphosphate 5-triphosphate + H2O -> H+ + phosphate + Guanosine 3,5-bis(diphosphate) in the cytoplasm. guanosine-5-triphosphate,3-diphosphate diphosphatase (EC 3.6.1.40), encoded by WP_004234389.1 or C790_RS13850. MetaNetX MNXR69191.
- H2O + Guanosine 3,5-bis(diphosphate) -> GDP + Diphosphate in the cytoplasm. guanosine-3,5-bis(diphosphate) 3-diphosphatase (EC 3.1.7.2), encoded by C790_RS10385. MetaNetX MNXR69771.
- H2O + Inosine -> Hypoxanthine + D-ribose in the cytoplasm. Inosine hydrolase (EC 3.2.2.8), encoded by C790_RS03560 or C790_RS13655 or WP_004240134.1. MetaNetX MNXR69281.
- ATP + GDP <-> ADP + GTP in the cytoplasm. Nucleoside-Diphosphate Kinase (ATP:GDP) (EC 2.7.4.6), encoded by C790_RS17140 or WP_004236924.1. Rhea 27689; KEGG R00330; MetaNetX MNXR96119.
- ATP + dIDP <-> ADP + dITP(4-) in the cytoplasm. Nucleoside-Diphosphate Kinase (ATP:DIDP) (EC 2.7.4.6), encoded by WP_004236924.1. Rhea 30942; KEGG R03530; MetaNetX MNXR101934.
- ATP + Nucleoside phosphate <-> ADP + Nucleoside diphosphate in the cytoplasm. ATP:nucleoside-phosphate phosphotransferase, encoded by WP_004236564.1 or C790_RS10375.
- dAMP(2-) + H2O -> 2-deoxyadenosine + phosphate in the cytoplasm. 5-Nucleotidase (dAMP) (EC 3.1.3.5, 3.1.3.89), encoded by C790_RS08075. Rhea 29374; KEGG R02088; MetaNetX MNXR102036.
- 2-deoxyadenosine + H2O + H+ -> Deoxyinosine + Ammonium in the cytoplasm. Deoxyadenosine Deaminase (EC 3.5.4.4), encoded by WP_004238379.1 or C790_RS02670. Rhea 28193; KEGG R02556; MetaNetX MNXR97076.
- AMP + H2O -> Adenosine + phosphate in the cytoplasm. 5-Nucleotidase (AMP) (EC 3.1.3.5), encoded by C790_RS08075. Rhea 29378; KEGG R00183; MetaNetX MNXR102037.
- Adenosine + ATP -> ADP + AMP + H+ in the cytoplasm. Adenosine Kinase (EC 2.7.1.20, 2.7.1.74), encoded by WP_004238475.1 or C790_RS17465. Rhea 20827; KEGG R00185; MetaNetX MNXR95456.
- dGMP + H2O -> Deoxyguanosine + phosphate in the cytoplasm. 5-Nucleotidase (dGMP) (EC 3.1.3.5, 3.1.3.89), encoded by C790_RS08075. Rhea 29382; KEGG R01968; MetaNetX MNXR102038.
- 3,5-cyclic GMP(1-) + H2O -> GMP + H+ in the cytoplasm. 3, 5-Cyclic-Nucleotide Phosphodiesterase (EC 3.1.4.17, 3.1.4.35), encoded by C790_RS18190. Rhea 16960; KEGG R01234; MetaNetX MNXR100078.
- ADP + Reduced thioredoxin -> dADP + H2O + Oxidized thioredoxin in the cytoplasm. Ribonucleoside-Diphosphate Reductase (ADP) (EC 1.17.4.1), encoded by C790_RS06775 or (C790_RS10930 and C790_RS10925 and C790_RS10935) or C790_RS06780. KEGG R02017; MetaNetX MNXR104060.
- GDP + Reduced thioredoxin -> dGDP + H2O + Oxidized thioredoxin in the cytoplasm. Ribonucleoside-Diphosphate Reductase (GDP) (EC 1.17.4.1), encoded by C790_RS06775 or (C790_RS10930 and C790_RS10935 and C790_RS10925) or C790_RS06780. KEGG R02019; MetaNetX MNXR104062.
- Reduced thioredoxin + UDP -> dUDP + H2O + Oxidized thioredoxin in the cytoplasm. Ribonucleoside-Diphosphate Reductase (UDP) (EC 1.17.4.1), encoded by C790_RS06775 or (C790_RS10930 and C790_RS10935 and C790_RS10925) or C790_RS06780. KEGG R02018; MetaNetX MNXR104066.
- ATP + Reduced thioredoxin -> dATP + H2O + Oxidized thioredoxin in the cytoplasm. ribonucleoside-triphosphate reductase (ATP) (EC 1.17.4.2), encoded by C790_RS14430. KEGG R02014; MetaNetX MNXR104070.
- GTP + Reduced thioredoxin -> dGTP + H2O + Oxidized thioredoxin in the cytoplasm. ribonucleoside-triphosphate reductase (GTP) (EC 1.17.4.2), encoded by C790_RS14430. KEGG R02020; MetaNetX MNXR104073.
- ATP + H+ + sulfate -> 5-adenylyl sulfate(2-) + Diphosphate in the cytoplasm. Sulfate Adenylyltransferase (EC 2.7.7.4), encoded by 1239989.3.3937_11.peg or 1239989.3.3938_4.peg. KEGG R00529; MetaNetX MNXR104240.
- ATP + Thymidine -> ADP + dTMP + H+ in the cytoplasm. Thymidine Kinase (ATP:Thymidine) (EC 2.7.1.145, 2.7.1.21), encoded by WP_004239170.1 or C790_RS02330. KEGG R01567; MetaNetX MNXR104885.
- ATP + UMP <-> ADP + UDP in the cytoplasm. UMP Kinase (EC 2.7.4.14, 2.7.4.22, 2.7.4.4), encoded by C790_RS08105 or WP_004236486.1 or C790_RS10375 or WP_004236564.1. KEGG R00158; MetaNetX MNXR105118.
- Cytidine + ITP(3-) -> CMP + H+ + IDP(3-) in the cytoplasm. ITPcytidine 5-phosphotransferase (EC 2.7.4.14), encoded by WP_004235820.1 or C790_RS16130. MetaNetX MNXR73711.
- ATP + IDP(3-) <-> ADP + ITP(3-) in the cytoplasm. Nucleoside-Diphosphate Kinase (ATP:IDP) (EC 2.7.4.6), encoded by C790_RS17140 or WP_004236924.1. Rhea 30350; KEGG R00722; MetaNetX MNXR101941.

Genes: C790_RS15530, WP_036421758.1, C790_RS06720, WP_004240078.1, 1239989.3.2203_17.peg, C790_RS08105, WP_004236486.1, WP_004241329.1, WP_004242153.1, C790_RS18135, WP_032098483.1, C790_RS13970, WP_004238475.1, C790_RS17465, C790_RS18185, WP_032098692.1, WP_004242162.1, 1239989.3.1557.peg, WP_004241848.1, C790_RS16520, C790_RS18235, C790_RS14175, C790_RS18190, C790_RS00755, WP_004240778.1, C790_RS10495, C790_RS15815, WP_004235746.1, WP_004235820.1, C790_RS16130, WP_004238379.1, C790_RS02670, C790_RS15820, WP_004236564.1, C790_RS10375, WP_004240411.1, C790_RS09655, WP_004238080.1, C790_RS02330, WP_004239170.1, C790_RS00520, C790_RS17790, C790_RS11975, C790_RS16605, WP_004237065.1, WP_004238831.1, WP_004241027.1, 1239989.3.1667_17.peg, C790_RS03560, C790_RS13655, C790_RS08090, WP_004234389.1, C790_RS13850, C790_RS01155, C790_RS01160, C790_RS01165, 1239989.3.1666_19.peg, WP_004240134.1, C790_RS17140, WP_004236924.1, 1239989.3.848_16.peg, C790_RS08075, C790_RS00780, C790_RS10385, C790_RS06775, C790_RS10930, C790_RS10925, C790_RS10935, C790_RS06780, C790_RS14430, 1239989.3.3937_11.peg, 1239989.3.3938_4.peg, 1239989.3.3552_20.peg, C790_RS15880